AGORA2 Escherichia coli DEC9E: Histidine metabolism
Organism: Escherichia coli DEC9E
16 reactions and 18 genes.

1. ATP phosphoribosyltransferase, EC 2.4.2.17
   ATP + 5-Phospho-alpha-D-ribose 1-diphosphate → Diphosphate + 1-(5-Phosphoribosyl)-ATP  (cytosol)
   Genes: 868179.3.2697_1.peg

2. phosphoribosyl-ATP pyrophosphatase, EC 3.6.1.31
   H2O + 1-(5-Phosphoribosyl)-ATP → H+ + Diphosphate + 1-(5-Phosphoribosyl)-AMP  (cytosol)
   Genes: 868179.3.2704_5_4.peg

3. phosphoribosyl-AMP cyclohydrolase, EC 3.5.4.19
   H2O + 1-(5-Phosphoribosyl)-AMP → 1-(5-Phosphoribosyl)-5-[(5-phosphoribosylamino)methylideneamino]imidazole-4-carboxamide  (cytosol)
   Genes: 868179.3.2704_5_4.peg

4. 1-(5-phosphoribosyl)-5-[(5-phosphoribosylamino)methylideneamino)imidazole-4-carboxamide isomerase, EC 5.3.1.16
   1-(5-Phosphoribosyl)-5-[(5-phosphoribosylamino)methylideneamino]imidazole-4-carboxamide ⇌ 5-[(5-phospho-1-deoxyribulos-1-ylamino)methylideneamino]-1-(5-phosphoribosyl)imidazole-4-carboxamide  (cytosol)
   Genes: 868179.3.2702_6.peg

5. Imidazole-glycerol-3-phosphate synthase, EC 2.4.2.-
   L-glutamine + 5-[(5-phospho-1-deoxyribulos-1-ylamino)methylideneamino]-1-(5-phosphoribosyl)imidazole-4-carboxamide → 5-Amino-1-(5-Phospho-D-ribosyl)imidazole-4-carboxamide + D-erythro-1-(Imidazol-4-yl)glycerol 3-phosphate + L-glutamate + H+  (cytosol)
   Genes: 868179.3.2701_7.peg

6. imidazoleglycerol-phosphate dehydratase, EC 4.2.1.19
   D-erythro-1-(Imidazol-4-yl)glycerol 3-phosphate → H2O + 3-(Imidazol-4-yl)-2-oxopropyl phosphate  (cytosol)
   Genes: 868179.3.2700_11_8.peg

7. Histidinol-phosphate aminotransferase (EC 2.6.1.9)
   2-Oxoglutarate + L-Histidinol phosphate ⇌ L-glutamate + 3-(Imidazol-4-yl)-2-oxopropyl phosphate  (cytosol)
   Genes: 868179.3.2699_9.peg

8. formimidoylglutamase, EC 3.5.3.8
   N-Formimidoyl-L-glutamate + H2O + H+ → Formamide + L-glutamate  (cytosol)
   Genes: BE89_RS02100

9. histidinol-phosphatase, EC 3.1.3.15
   H2O + L-Histidinol phosphate → L-Histidinol + phosphate  (cytosol)
   Genes: 868179.3.2700_11_8.peg

10. histidinol dehydrogenase, EC 1.1.1.23
   H2O + L-Histidinol + 2 NAD+ → 3 H+ + L-histidine + 2 NADH  (cytosol)
   Genes: 868179.3.2698_15.peg

11. Histidine Decarboxylase, EC 4.1.1.22, 4.1.1.28
   H+ + L-histidine → CO2 + Histamine  (cytosol)
   Genes: WP_001005579.1 or BE89_RS04725

12. L-histidinol:NAD+ oxidoreductase
   L-Histidinol + NAD+ ⇌ H+ + L-Histidinal + NADH  (cytosol)
   Genes: (WP_000009589.1 or BE89_RS12980) or (WP_000009589.1 or BE89_RS12980)

13. L-histidinal:NAD+ oxidoreductase
   H2O + L-Histidinal + NAD+ → 2 H+ + L-histidine + NADH  (cytosol)
   Genes: (WP_000009589.1 or BE89_RS12980) or (BE89_RS12980 or WP_000009589.1)

14. Imidazole Acetaldeyde Dehydrogenase, EC 1.2.1.3
   H2O + imidazole-4-acetaldehyde + NAD+ → 2 H+ + imidazol-4-ylacetate + NADH  (cytosol)
   Genes: WP_001075711.1 or WP_001429390.1 or WP_000115944.1 or WP_001429211.1

15. iad[c] amidohydrolase, EC 3.5.1.4
   H2O + Indole-3-acetamide → indole-3-acetate + Ammonium  (cytosol)
   Genes: BE89_RS23550

16. N-Formyl-L-aspartate amidohydrolase
   H2O + N-Formyl-L-aspartate ⇌ L-aspartate + Formate  (cytosol)
   Genes: BE89_RS14375

Genes: 868179.3.2697_1.peg, BE89_RS02100, WP_001005579.1, BE89_RS04725, 868179.3.2698_15.peg, WP_000009589.1, BE89_RS12980, 868179.3.2700_11_8.peg, 868179.3.2699_9.peg, 868179.3.2701_7.peg, WP_001075711.1, WP_001429390.1, WP_000115944.1, WP_001429211.1, BE89_RS23550, BE89_RS14375, 868179.3.2704_5_4.peg, 868179.3.2702_6.peg